One subsystem of Path2Models BMID000000140409, a genome-scale metabolic model of Shewanella oneidensis (strain MR-1): 5 reactions and 14 genes.
The model assigns no subsystems; reactions are grouped by the KEGG pathway of their KEGG reaction, so a group may be only a fragment of its pathway. Arrows are two-way because the pipeline did not curate directions.

reaction | equation | compartment | EC | gene rule | PMID
R03898 | H2O + citraconate(2-) ⇌ D-erythro-3-methylmalate(2-) | intracellular | 4.2.1.35 | SO_4233 or SO_4234 | -
(2R,3S)-3-methylmalate:NAD+ oxidoreductase | NADH(2-) + CO(2) + 2-oxobutanoate ⇌ D-erythro-3-methylmalate(2-) + NAD(+) | intracellular | 1.1.1.85, 1.1.1.n5 | SO_4235 | -
(R)-2-Methylmalate hydro-lyase | H2O + citraconate(2-) ⇌ D-citramalate(2-) | intracellular | 4.2.1.35 | SO_4233 or SO_4234 | -
pyruvate:pyruvate acetaldehydetransferase (decarboxylating) | H(+) + 2 pyruvate ⇌ CO(2) + 2-acetyllactate | intracellular | 2.2.1.6, 4.1.3.18 | SO_2278 or SO_2279 or SO_3262 or SO_4346 or SO_4347 or MetaCyc_GK2N_6710_MONOMER or MetaCyc_GK2N_6711_MONOMER or MetaCyc_GK2N_8658_MONOMER or MetaCyc_GK2N_8659_MONOMER | -
Itaconate:CoA ligase (ADP-forming) | CoA + itaconate(2-) + ATP ⇌ itaconyl-CoA(5-) + ADP + phosphate | intracellular | 6.2.1.5 | SO_1932 or SO_1933 | -

Genes: SO_4233, SO_4234, SO_4235, SO_2278, SO_2279, SO_3262, SO_4346, SO_4347, MetaCyc_GK2N_6710_MONOMER, MetaCyc_GK2N_6711_MONOMER, MetaCyc_GK2N_8658_MONOMER, MetaCyc_GK2N_8659_MONOMER, SO_1932, SO_1933

Subsystem: C5-Branched dibasic acid metabolism